A KEGG organism pathway
Organism: Benincasa hispida (wax gourd) (Eukaryotes > Plants > Eudicots > Cucumber family)
The steps and any description are KEGG's general ones. This genome's genes are matched to them by orthology.

[Reaction sequence 1]
1) Nitrate => Nitrite. Nitrite + NAD+ + H2O <=> Nitrate + NADH + H+ (R00794, EC 1.7.1.1, 1.7.1.2). Catalysed by nitrate reductase (NAD(P)H): 120068130, 120085245, 120093002. Alternatively: Nitrite + NADP+ + H2O <=> Nitrate + NADPH + H+ (R00796, EC 1.7.1.2, 1.7.1.3). Catalysed by nitrate reductase (NAD(P)H): 120068130, 120085245, 120093002.
2) Nitrite => Ammonia. Ammonia + 2 H2O + 6 Oxidized ferredoxin <=> Nitrite + 6 Reduced ferredoxin + 6 H+ (R00790, EC 1.7.7.1). Catalysed by ferredoxin-nitrite reductase: NIR1 (120084937).

The pathway described above: Nitrogen cycle - Benincasa hispida (wax gourd)
KEGG pathway bhj01310
Class: Pathway map

[Modules complete in this genome]
- Assimilatory nitrate reduction, nitrate => ammonia (M00531)
